Pathway: Alanine, aspartate and glutamate metabolism - Azotobacter vinelandii CA6
KEGG pathway avd00250
Organism: Azotobacter vinelandii CA6 (Prokaryotes > Bacteria > other Gammaproteobacteria > Azotobacter)
Genes are placed on KEGG's reference pathway by orthology. The organism may not use every step.
Class: Metabolism > Amino acid metabolism

Reactions:
- 4-Aminobutanoate <=> Succinate semialdehyde. 4-Aminobutanoate + 2-Oxoglutarate <=> Succinate semialdehyde + L-Glutamate (R01648, EC 2.6.1.19). Catalysed by 5-aminovalerate/4-aminobutyrate aminotransferase: gabT (AvCA6_46670).
- Succinate semialdehyde => Succinate. Succinate semialdehyde + NAD+ + H2O <=> Succinate + NADH + H+ (R00713, EC 1.2.1.16). Catalysed by succinate-semialdehyde dehydrogenase / glutarate-semialdehyde dehydrogenase: AvCA6_32220, gabD (AvCA6_49080).
- Succinate semialdehyde => Succinate. Succinate semialdehyde + NADP+ + H2O <=> Succinate + NADPH + H+ (R00714, EC 1.2.1.16, 1.2.1.79). Catalysed by succinate-semialdehyde dehydrogenase / glutarate-semialdehyde dehydrogenase: AvCA6_32220, gabD.
- L-Glutamate <=> Ammonia + 2-Oxoglutarate. L-Glutamate + NAD+ + H2O <=> 2-Oxoglutarate + Ammonia + NADH + H+ (R00243, EC 1.4.1.2). Catalysed by glutamate dehydrogenase: AvCA6_18860.
- L-Glutamate <=> Ammonia + 2-Oxoglutarate. L-Glutamate + NADP+ + H2O <=> 2-Oxoglutarate + Ammonia + NADPH + H+ (R00248, EC 1.4.1.13). Catalysed by glutamate synthase (NADPH) large chain: gltB (AvCA6_45210); glutamate synthase (NADPH) small chain: gltD (AvCA6_45200).
- L-Glutamine + 2-Oxoglutarate => L-Glutamate. 2 L-Glutamate + NADP+ <=> L-Glutamine + 2-Oxoglutarate + NADPH + H+ (R00114, EC 1.4.1.13). Catalysed by glutamate synthase (NADPH) large chain: gltB; glutamate synthase (NADPH) small chain: gltD.
- L-Glutamate => L-Glutamine. ATP + L-Glutamate + Ammonia <=> ADP + Orthophosphate + L-Glutamine (R00253, EC 6.3.1.2). Catalysed by glutamine synthetase: glnA (AvCA6_45850), spuB (AvCA6_48860), AvCA6_48880, AvCA6_34400.
- L-Glutamine => Ammonia + L-Glutamate. L-Glutamine + H2O <=> L-Glutamate + Ammonia (R00256, EC 3.5.1.38, 6.3.5.5). Catalysed by carbamoyl-phosphate synthase large subunit: carB (AvCA6_42930); carbamoyl-phosphate synthase small subunit: carA (AvCA6_42940); glutamin-(asparagin-)ase: AvCA6_07280.
- L-Glutamine => Carbamoyl phosphate. 2 ATP + L-Glutamine + HCO3- + H2O <=> 2 ADP + Orthophosphate + L-Glutamate + Carbamoyl phosphate (R00575, EC 6.3.5.5). Catalysed by carbamoyl-phosphate synthase large subunit: carB; carbamoyl-phosphate synthase small subunit: carA.
- 2-Oxoglutaramate => 2-Oxoglutarate. 2-Oxoglutaramate + H2O <=> 2-Oxoglutarate + Ammonia (R00269, EC 3.5.1.3). Catalysed by omega-amidase: AvCA6_40170.
- L-Glutamine => D-Glucosamine 6-phosphate. L-Glutamine + D-Fructose 6-phosphate <=> L-Glutamate + D-Glucosamine 6-phosphate (R00768, EC 2.6.1.16). Catalysed by glutamine---fructose-6-phosphate transaminase (isomerizing): glmS (AvCA6_51890).
- L-Glutamine => 5-Phosphoribosylamine. 5-Phosphoribosylamine + Diphosphate + L-Glutamate <=> L-Glutamine + 5-Phospho-alpha-D-ribose 1-diphosphate + H2O (R01072, EC 2.4.2.14). Catalysed by amidophosphoribosyltransferase: purF (AvCA6_34150).
- (S)-1-Pyrroline-5-carboxylate <=> L-Glutamate. (S)-1-Pyrroline-5-carboxylate + NAD+ + 2 H2O <=> L-Glutamate + NADH + H+ (R00707, EC 1.2.1.88). Catalysed by RHH-type transcriptional regulator, proline utilization regulon repressor / proline dehydrogenase / delta 1-pyrroline-5-carboxylate dehydrogenase: putA (AvCA6_13950).
- (S)-1-Pyrroline-5-carboxylate <=> L-Glutamate. (S)-1-Pyrroline-5-carboxylate + NADP+ + 2 H2O <=> L-Glutamate + NADPH + H+ (R00708, EC 1.2.1.88). Catalysed by RHH-type transcriptional regulator, proline utilization regulon repressor / proline dehydrogenase / delta 1-pyrroline-5-carboxylate dehydrogenase: putA.
- L-Alanine <=> Pyruvate. L-Alanine + 2-Oxoglutarate <=> Pyruvate + L-Glutamate (R00258, EC 2.6.1.2). Catalysed by alanine-synthesizing transaminase: AvCA6_15420.
- Pyruvate => L-Alanine. L-Alanine + NAD+ + H2O <=> Pyruvate + Ammonia + NADH + H+ (R00396, EC 1.4.1.1). Catalysed by alanine dehydrogenase: AvCA6_05750.
- 2-Oxosuccinamate => Oxaloacetate. 2-Oxosuccinamate + H2O <=> Oxaloacetate + Ammonia (R00348, EC 3.5.1.3). Catalysed by omega-amidase: AvCA6_40170.
- L-Aspartate <=> Oxaloacetate. L-Aspartate + 2-Oxoglutarate <=> Oxaloacetate + L-Glutamate (R00355, EC 2.6.1.1). Catalysed by aspartate aminotransferase: AvCA6_21440.
- L-Aspartate => Oxaloacetate. L-Aspartate + H2O + Oxygen <=> Oxaloacetate + Ammonia + Hydrogen peroxide (R00357, EC 1.4.3.16). Catalysed by L-aspartate oxidase: nadB (AvCA6_13650).
- L-Asparagine => L-Aspartate. L-Asparagine + H2O <=> L-Aspartate + Ammonia (R00485, EC 3.5.1.1, 3.5.1.38). Catalysed by L-asparaginase: AvCA6_01180; glutamin-(asparagin-)ase: AvCA6_07280.
- L-Aspartate <=> L-Asparagine. ATP + L-Aspartate + L-Glutamine + H2O <=> AMP + Diphosphate + L-Asparagine + L-Glutamate (R00578, EC 6.3.5.4). Catalysed by asparagine synthase (glutamine-hydrolysing): asnB (AvCA6_34960).
- L-Aspartate => N6-(1,2-Dicarboxyethyl)-AMP. GTP + IMP + L-Aspartate <=> GDP + Orthophosphate + N6-(1,2-Dicarboxyethyl)-AMP (R01135, EC 6.3.4.4). Catalysed by adenylosuccinate synthase: purA (AvCA6_07600).
- N6-(1,2-Dicarboxyethyl)-AMP => Fumarate. N6-(1,2-Dicarboxyethyl)-AMP <=> Fumarate + AMP (R01083, EC 4.3.2.2). Catalysed by adenylosuccinate lyase: purB (AvCA6_28380).
- L-Aspartate => N-Carbamoyl-L-aspartate. Carbamoyl phosphate + L-Aspartate <=> Orthophosphate + N-Carbamoyl-L-aspartate (R01397, EC 2.1.3.2). Catalysed by aspartate carbamoyltransferase catalytic subunit: pyrB (AvCA6_03120).
- L-Aspartate => N-(L-Arginino)succinate. ATP + L-Citrulline + L-Aspartate <=> AMP + Diphosphate + N-(L-Arginino)succinate (R01954, EC 6.3.4.5). Catalysed by argininosuccinate synthase: argG (AvCA6_14080).
- N-(L-Arginino)succinate => Fumarate. N-(L-Arginino)succinate <=> Fumarate + L-Arginine (R01086, EC 4.3.2.1). Catalysed by argininosuccinate lyase: argH (AvCA6_47620), AvCA6_49320.
